Tyrosine metabolism in Escherichia coli KTE25
Subsystem of AGORA2 Escherichia coli KTE25, a genome-scale metabolic model of Escherichia coli KTE25, version 2.01. It holds 8 reactions and 19 genes.

1. 3, 4-Dihydroxyphenylethyleneglycol:NAD+ Oxidoreductase (34DHOXPEGOX), EC 1.1.1.1
   3,4-Dihydroxymandelaldehyde + H+ + NADH <-> 3,4-Dihydroxyphenylethyleneglycol + NAD+  (cytosol)
   Genes: WP_001058802.1 or WEI_RS20335 or WP_001524289.1 or WEI_RS01450 or WP_001314371.1 or WEI_RS16075 or WEI_RS13275 or WEI_RS17800 or WEI_RS12370

2. Arogenate dehydrogenase (NAD+) (L_AROND), EC 1.3.1.43
   L-Arogenate + NAD+ <-> CO2 + NADH + L-tyrosine  (cytosol)
   Genes: 1169344.3.3520_10_23.peg

3. 2-iminoacetate synthase (2IMZS)
   S-Adenosyl-L-methionine + NADPH + L-tyrosine <-> 5-Deoxyadenosine + H+ + Iminoglycine + L-methionine + NADP+ + p-Cresol  (cytosol)
   Genes: 1169344.3.286.peg

4. Tyrosine Transaminase (TYRTA), EC 2.6.1.1, 2.6.1.5, 2.6.1.57, 2.6.1.9
   2-Oxoglutarate + L-tyrosine <-> 3-(4-hydroxyphenyl)pyruvate + L-glutamate  (cytosol)
   Genes: 1169344.3.1738_21.peg or 1169344.3.2234_21.peg or 1169344.3.2829_20.peg or 1169344.3.365_16.peg or 1169344.3.687_21.peg

5. 4-Hydroxyphenylpyruvate:Oxygen Oxidoreductase (34HPPOR), EC 1.13.11.27
   3-(4-hydroxyphenyl)pyruvate + O2 -> CO2 + homogentisate  (cytosol)
   Genes: WEI_RS20585 or WEI_RS20585

6. 3-Maleylpyruvate cis-trans-isomerase (MPTI)
   Maleylpyruvate <-> 3-Fumarylpyruvate  (cytosol)
   Genes: WP_000861334.1

7. prephenate dehydrogenase (PPND), EC 1.3.1.12
   NAD+ + Prephenate -> 3-(4-hydroxyphenyl)pyruvate + CO2 + NADH  (cytosol)
   Genes: 1169344.3.3520_10_23.peg

8. PrephenateNADP+ oxidoreductase(decarboxylating) (PPND2), EC 1.3.1.13
   NADP+ + Prephenate -> 3-(4-hydroxyphenyl)pyruvate + CO2 + NADPH  (cytosol)
   Genes: WEI_RS06385

Genes: 1169344.3.286.peg, WP_001058802.1, WEI_RS20335, WP_001524289.1, WEI_RS01450, WP_001314371.1, WEI_RS16075, WEI_RS13275, WEI_RS17800, WEI_RS12370, WEI_RS20585, 1169344.3.3520_10_23.peg, WP_000861334.1, WEI_RS06385, 1169344.3.1738_21.peg, 1169344.3.2234_21.peg, 1169344.3.2829_20.peg, 1169344.3.365_16.peg, 1169344.3.687_21.peg